One subsystem of Enterobacter-Hormaechei (paromita98/RECONSTRUCTION-OF-GENOME-SCALE-METABOLIC-MODEL), a genome-scale metabolic model of Enterobacter hormaechei: 4 reactions and 2 genes.

- D-Arabinose <=> D-Ribulose in the cytosol. D-arabinose aldose-ketose-isomerase (EC 5.3.1.3), encoded by NZ_CP035385_1_1023074_1024849. KEGG R01577; MetaNetX MNXR95909.
- ATP + D-Ribulose => H+ + ADP + D-Ribulose5-phosphate in the cytosol. ATP:D-ribulose 5-phosphotransferase (EC 2.7.1.16), encoded by NZ_CP035385_1_695027_693372. KEGG R01526; MetaNetX MNXR103432.
- L-Fucose <=> L-Fuculose in the cytosol. L-fucose aldose-ketose-isomerase (EC 5.3.1.3), encoded by NZ_CP035385_1_1023074_1024849. KEGG R03163; MetaNetX MNXR107994.
- D-Arabinose <=> alpha-D-Ribulose in the cytosol. D-arabinose aldose-ketose-isomerase (EC 5.3.1.3), encoded by NZ_CP035385_1_1023074_1024849.

Genes: NZ_CP035385_1_695027_693372, NZ_CP035385_1_1023074_1024849

Subsystem: D-arabinose degradation II